Xenobiotic tolerance in an organism or community that the file does not name
Subsystem of 1252 (emmaatlls/git_repository_emma), a genome-scale metabolic model of an organism or community that the file does not name. It holds 11 reactions and 5 genes.
The model file names no subsystems; reactions are grouped by the subsystem or pathway that their identifiers have in BiGG, VMH, KEGG or MetaCyc, so a group may be only a fragment of its pathway.

- H+ + 2 NADPH + 2 4 6 Trinitrotoluene -> 4 Hydroxylamino 2 6 dinitrotoluene + H2O + 2 NADP+ in the cytosol. TNT nitroreductase 4 Hydroxylamino 2 6 dinitrotoluene, encoded by JKJOLH_00056 or JKJOLH_00841.
- 4 Hydroxylamino 2 6 dinitrotoluene + 2 4 6 trinitrotoluene Meisenheimer dihydride complex -> N N bis 3 5 dinitrotolyl amine + H2O + Nitrite in the cytosol. 2 4 6 dinitrotoluene meisenheimer dihydrideTNT derived hydroxylamines condensation, spontaneous (no gene).
- N N bis 3 5 dinitrotolyl amine [cytosol] + H+ [periplasm] -> N N bis 3 5 dinitrotolyl amine [extracellular space] + H+ [cytosol]. N N bis 3 5 dinitrotolyl  amine extrusion pump, encoded by JKJOLH_00547 and JKJOLH_00548 and JKJOLH_00549.
- H+ + 2 NADH + 2 4 6 Trinitrotoluene -> 4 Hydroxylamino 2 6 dinitrotoluene + H2O + 2 NAD+ in the cytosol. TNT nitroreductase 4 Hydroxylamino 2 6 dinitrotoluene, encoded by JKJOLH_00841.
- H+ + 2 NADPH + 2 4 6 Trinitrotoluene -> 2 Hydroxylamino 4 6 dinitrotoluene + H2O + 2 NADP+ in the cytosol. TNT nitroreductase 2 Hydroxylamino 4 6 dinitrotoluene, encoded by JKJOLH_00056 or JKJOLH_00841.
- 2 Hydroxylamino 4 6 dinitrotoluene + 2 4 6 trinitrotoluene Meisenheimer dihydride complex -> N 2 methyl 3 5 dinitrophenyl 4 methyl 3 5 dinitroaniline + H2O + Nitrite in the cytosol. 2 4 6 dinitrotoluene meisenheimer dihydrideTNT derived hydroxylamines condensation, spontaneous (no gene).
- N 2 methyl 3 5 dinitrophenyl 4 methyl 3 5 dinitroaniline [cytosol] + H+ [periplasm] -> N 2 methyl 3 5 dinitrophenyl 4 methyl 3 5 dinitroaniline [extracellular space] + H+ [cytosol]. N  2 methyl 3 5 dinitrophenyl  4 methyl 3 5 dinitroaniline extrusion pump, encoded by JKJOLH_00547 and JKJOLH_00548 and JKJOLH_00549.
- H+ + 2 NADH + 2 4 6 Trinitrotoluene -> 2 Hydroxylamino 4 6 dinitrotoluene + H2O + 2 NAD+ in the cytosol. TNT nitroreductase 2 Hydroxylamino 4 6 dinitrotoluene, encoded by JKJOLH_00841.
- H+ + NADPH + 2 2 4 6 Trinitrotoluene -> NADP+ + 2 2 4 6 Trinitrotoluene Meisenheimer monohydride complex in the cytosol. TNT nitroreductase Meisenheimer monohydride complex forming, encoded by JKJOLH_00056.
- H+ + NADPH + 2 2 4 6 Trinitrotoluene Meisenheimer monohydride complex -> NADP+ + 2 2 4 6 trinitrotoluene Meisenheimer dihydride complex in the cytosol. TNT nitroreductase Meisenheimer dihydride complex forming, encoded by JKJOLH_00056.
- H+ [periplasm] + 2 4 6 Trinitrotoluene [cytosol] -> H+ [cytosol] + 2 4 6 Trinitrotoluene [extracellular space]. 2 4 6 trinitrotoluene extrusion pump, encoded by JKJOLH_00547 and JKJOLH_00548 and JKJOLH_00549.